# Riboflavin metabolism - Chlamydia trachomatis F/SW5
KEGG pathway cfw00740
Organism: Chlamydia trachomatis F/SW5 (Prokaryotes > Bacteria > Chlamydiota > Chlamydia)
Genes are placed on KEGG's reference pathway by orthology. The organism may not use every step.
Class: Metabolism > Metabolism of cofactors and vitamins

## Riboflavin biosynthesis, plants and bacteria, GTP => riboflavin/FMN/FAD (module M00125, partly present)
1. GTP => 2,5-Diamino-6-(5-phospho-D-ribosylamino)pyrimidin-4(3H)-one. GTP + 4 H2O <=> Formate + 2,5-Diamino-6-(5-phospho-D-ribosylamino)pyrimidin-4(3H)-one + 2 Orthophosphate (R00425, EC 3.5.4.25). Catalysed by 3,4-dihydroxy 2-butanone 4-phosphate synthase / GTP cyclohydrolase II: ribA (FSW5_7431).
2. 2,5-Diamino-6-(5-phospho-D-ribosylamino)pyrimidin-4(3H)-one => 5-Amino-6-(5'-phosphoribosylamino)uracil. 2,5-Diamino-6-(5-phospho-D-ribosylamino)pyrimidin-4(3H)-one + H2O <=> 5-Amino-6-(5'-phosphoribosylamino)uracil + Ammonia (R03459, EC 3.5.4.26). Catalysed by diaminohydroxyphosphoribosylaminopyrimidine deaminase / 5-amino-6-(5-phosphoribosylamino)uracil reductase: ribD (FSW5_7421).
3. 5-Amino-6-(5'-phosphoribosylamino)uracil => 5-Amino-6-(5'-phospho-D-ribitylamino)uracil. 5-Amino-6-(5'-phospho-D-ribitylamino)uracil + NADP+ <=> 5-Amino-6-(5'-phosphoribosylamino)uracil + NADPH + H+ (R03458, EC 1.1.1.193). Catalysed by diaminohydroxyphosphoribosylaminopyrimidine deaminase / 5-amino-6-(5-phosphoribosylamino)uracil reductase: ribD.
4. 5-Amino-6-(5'-phospho-D-ribitylamino)uracil => 5-Amino-6-(1-D-ribitylamino)uracil. Reaction R07280. No gene is listed for this step.
5. New starting compound: D-Ribulose 5-phosphate => L-3,4-Dihydroxybutan-2-one 4-phosphate. D-Ribulose 5-phosphate <=> L-3,4-Dihydroxybutan-2-one 4-phosphate + Formate (R07281, EC 4.1.99.12). Catalysed by 3,4-dihydroxy 2-butanone 4-phosphate synthase / GTP cyclohydrolase II: ribA.
6. 5-Amino-6-(1-D-ribitylamino)uracil + L-3,4-Dihydroxybutan-2-one 4-phosphate => 6,7-Dimethyl-8-(D-ribityl)lumazine. 5-Amino-6-(1-D-ribitylamino)uracil + L-3,4-Dihydroxybutan-2-one 4-phosphate <=> 6,7-Dimethyl-8-(D-ribityl)lumazine + 2 H2O + Orthophosphate (R04457, EC 2.5.1.78). Catalysed by 6,7-dimethyl-8-ribityllumazine synthase: ribH (FSW5_7441).
7. 6,7-Dimethyl-8-(D-ribityl)lumazine => Riboflavin. 2 6,7-Dimethyl-8-(D-ribityl)lumazine <=> Riboflavin + 5-Amino-6-(1-D-ribitylamino)uracil (R00066, EC 2.5.1.9). Catalysed by riboflavin synthase: ribC (FSW5_4111).
8. Riboflavin => FMN. ATP + Riboflavin <=> ADP + FMN (R00549, EC 2.7.1.26). Catalysed by riboflavin kinase / FMN adenylyltransferase: ribF (FSW5_0941).
9. FMN => FAD. ATP + FMN <=> Diphosphate + FAD (R00161, EC 2.7.7.2). Catalysed by riboflavin kinase / FMN adenylyltransferase: ribF.

## Further reactions
  Dimethylallyl phosphate + Reduced FMN => Prenylated FMNH2. Dimethylallyl phosphate + Reduced FMN <=> Prenylated FMNH2 + Orthophosphate (R11225, EC 2.5.1.129). Catalysed by flavin prenyltransferase: FSW5_2211.
